amino sugar and nucleotide sugar metabolism in an organism or community that the file does not name
Subsystem of new_model_v3 (LewisLabUCSD/celegans_reconciliation), a genome-scale metabolic model of an organism or community that the file does not name. It holds 4 reactions and 2 genes.

1. Fructokinase, EC 2.7.1.4
   ATP + Beta-D-fructose → D-Fructose 6-phosphate + ADP + 2 H+  (cytosol)
   Genes: F14B4.2
   Evidence: PMID 18383023
   Note: proteins: MONOMER909-4255

2. Fructokinase, EC 2.7.1.4
   Beta-D-fructose + ATP → D-Fructose 6-phosphate + 2 H+ + ADP  (nucleus)
   Genes: F14B4.2
   Evidence: PMID 18383023
   Note: proteins: MONOMER909-4255

3. RXN909_280_m, EC 5.3.1.9
   Alpha-D-glucose 6-phosphate → D-Fructose 6-phosphate  (mitochondrion)
   Genes: Y87G2A.8
   Note: proteins: MONOMER909-4038

4. 1-phosphofructokinase, EC 2.7.1.56
   ATP + fructose-1-phosphate → ADP + 2 H+ + D-Fructose 1,6-bisphosphate  (cytosol)